Pyramidobacter piscolens W5455 (cgj-tang/MAMBO_MCMC_run): Glutathione metabolism
Organism: Pyramidobacter piscolens W5455
4 reactions and 5 genes.
The model file names no subsystems; reactions are grouped by the subsystem or pathway that their identifiers have in BiGG, VMH, KEGG or MetaCyc, so a group may be only a fragment of its pathway.

1. 5-Oxoproline amidohydrolase (ATP-hydrolysing) (ir), EC 3.5.2.9
   5-oxoprolinate + ATP + 2 H2O → ADP + L-glutamate(1-) + H+ + phosphate  (cytosol)
   Genes: g.1034.peg.481 [g64]

2. (5-Glutamyl)-peptide:amino-acid 5-glutamyltransferase, EC 2.3.2.2
   L-3-Cyanoalanine + L-glutamate(1-) ⇌ gamma-Glutamyl-beta-cyanoalanine + H2O  (cytosol)
   Genes: g.1034.peg.636 [g16] or g.1034.peg.2068 [g17] or g.1034.peg.870 [g18] or g.1034.peg.0 [g19]

3. (5-Glutamyl)-peptide:amino-acid 5-glutamyltransferase, EC 2.3.2.2
   L-3-Cyanoalanine + L-glutamate(1-) + H+ → gamma-Glutamyl-3-aminopropiononitrile + CO2 + H2O  (cytosol)
   Genes: g.1034.peg.636 [g16] or g.1034.peg.870 [g18] or g.1034.peg.0 [g19] or g.1034.peg.2068 [g17]

4. Gamma-glutamyltransferase, EC 2.3.2.2
   L-cysteinylglycine + L-glutamate(1-) → Reduced glutathione + H2O  (cytosol)
   Genes: g.1034.peg.870 [g18] or g.1034.peg.0 [g19] or g.1034.peg.2068 [g17] or g.1034.peg.636 [g16]

Genes: g.1034.peg.636, g.1034.peg.2068, g.1034.peg.870, g.1034.peg.0, g.1034.peg.481